Pathway: 2-Oxocarboxylic acid metabolism - Talaromyces marneffei
KEGG pathway tmf01210
Organism: Talaromyces marneffei (Eukaryotes > Fungi > Ascomycetes > Eurotiomycetes)
Projected from a reference pathway through KEGG orthologs, so not all of it need apply to this organism.
Class: Pathway map

Valine/isoleucine biosynthesis, pyruvate => valine / 2-oxobutanoate => isoleucine (module M00019, complete in this genome)
Step 1: Pyruvate => (S)-2-Acetolactate. (S)-2-Acetolactate + CO2 <=> 2 Pyruvate (R00226, EC 2.2.1.6). Catalysed by acetolactate synthase I/II/III large subunit: EYB26_000493; acetolactate synthase I/III small subunit: EYB26_001165.
Step 2: (S)-2-Acetolactate <=> 3-Hydroxy-3-methyl-2-oxobutanoic acid (R05071, EC 1.1.1.86). Catalysed by ketol-acid reductoisomerase: EYB26_009943.
Step 3: 3-Hydroxy-3-methyl-2-oxobutanoic acid => (R)-2,3-Dihydroxy-3-methylbutanoate. (R)-2,3-Dihydroxy-3-methylbutanoate + NADP+ <=> 3-Hydroxy-3-methyl-2-oxobutanoic acid + NADPH + H+ (R04440, EC 1.1.1.86). Catalysed by ketol-acid reductoisomerase: EYB26_009943.
- Alternative to steps 2-3: (S)-2-Acetolactate => (R)-2,3-Dihydroxy-3-methylbutanoate. (R)-2,3-Dihydroxy-3-methylbutanoate + NADP+ <=> (S)-2-Acetolactate + NADPH + H+ (R04439, EC 1.1.1.86). Catalysed by ketol-acid reductoisomerase: EYB26_009943.
Step 4: (R)-2,3-Dihydroxy-3-methylbutanoate => 3-Methyl-2-oxobutanoic acid. (R)-2,3-Dihydroxy-3-methylbutanoate <=> 3-Methyl-2-oxobutanoic acid + H2O (R04441, EC 4.2.1.9). Catalysed by dihydroxy-acid dehydratase: EYB26_000680, EYB26_008133.
Step 5: 3-Methyl-2-oxobutanoic acid <=> L-Valine. L-Valine + 2-Oxoglutarate <=> 3-Methyl-2-oxobutanoic acid + L-Glutamate (R01214, EC 2.6.1.42). Catalysed by branched-chain amino acid aminotransferase: EYB26_001202, EYB26_004070, EYB26_005028, EYB26_009381.
Step 6: New starting compound: 2-Oxobutanoate => (S)-2-Aceto-2-hydroxybutanoate. Pyruvate + 2-Oxobutanoate <=> (S)-2-Aceto-2-hydroxybutanoate + CO2 (R08648, EC 2.2.1.6). Catalysed by acetolactate synthase I/II/III large subunit: EYB26_000493; acetolactate synthase I/III small subunit: EYB26_001165.
Step 7: (S)-2-Aceto-2-hydroxybutanoate <=> (R)-3-Hydroxy-3-methyl-2-oxopentanoate (R05069, EC 1.1.1.86). Catalysed by ketol-acid reductoisomerase: EYB26_009943.
Step 8: (R)-3-Hydroxy-3-methyl-2-oxopentanoate => (R)-2,3-Dihydroxy-3-methylpentanoate. (R)-2,3-Dihydroxy-3-methylpentanoate + NADP+ <=> (R)-3-Hydroxy-3-methyl-2-oxopentanoate + NADPH + H+ (R05068, EC 1.1.1.86). Catalysed by ketol-acid reductoisomerase: EYB26_009943.
Step 9: (R)-2,3-Dihydroxy-3-methylpentanoate => (S)-3-Methyl-2-oxopentanoic acid. (R)-2,3-Dihydroxy-3-methylpentanoate <=> (S)-3-Methyl-2-oxopentanoic acid + H2O (R05070, EC 4.2.1.9). Catalysed by dihydroxy-acid dehydratase: EYB26_000680, EYB26_008133.
Step 10: (S)-3-Methyl-2-oxopentanoic acid <=> L-Isoleucine. L-Isoleucine + 2-Oxoglutarate <=> (S)-3-Methyl-2-oxopentanoic acid + L-Glutamate (R02199, EC 2.6.1.42). Catalysed by branched-chain amino acid aminotransferase: EYB26_001202, EYB26_004070, EYB26_005028, EYB26_009381.

Citrate cycle, first carbon oxidation, oxaloacetate => 2-oxoglutarate (module M00010, complete in this genome)
Step 1: Oxaloacetate + Acetyl-CoA => Citrate. Citrate + CoA <=> Acetyl-CoA + H2O + Oxaloacetate (R00351, EC 2.3.3.1). Catalysed by citrate synthase: EYB26_000197, EYB26_007011, EYB26_007409.
Step 2: Citrate => Isocitrate. Citrate <=> cis-Aconitate + H2O (R01325, EC 4.2.1.3). Catalysed by aconitate hydratase: EYB26_003949. Then: Isocitrate <=> cis-Aconitate + H2O (R01900, EC 4.2.1.3). Catalysed by aconitate hydratase: EYB26_003949. Alternatively: Citrate <=> Isocitrate (R01324, EC 4.2.1.3). Catalysed by aconitate hydratase: EYB26_003949.
Step 3: Isocitrate => 2-Oxoglutarate. Isocitrate + NADP+ <=> Oxalosuccinate + NADPH + H+ (R01899, EC 1.1.1.42). Catalysed by isocitrate dehydrogenase: EYB26_009775. Then: Oxalosuccinate <=> 2-Oxoglutarate + CO2 (R00268, EC 1.1.1.42). Catalysed by isocitrate dehydrogenase: EYB26_009775. Alternatively: Isocitrate + NADP+ <=> 2-Oxoglutarate + CO2 + NADPH + H+ (R00267, EC 1.1.1.42). Catalysed by isocitrate dehydrogenase: EYB26_009775. Alternatively: Isocitrate + NAD+ <=> 2-Oxoglutarate + CO2 + NADH + H+ (R00709, EC 1.1.1.41). Catalysed by isocitrate dehydrogenase (NAD+): EYB26_002971, EYB26_003366.

Ornithine biosynthesis, glutamate => ornithine (module M00028, complete in this genome)
Step 1: L-Glutamate => N-Acetyl-L-glutamate. Acetyl-CoA + L-Glutamate <=> CoA + N-Acetyl-L-glutamate (R00259, EC 2.3.1.1). Catalysed by amino-acid N-acetyltransferase: EYB26_003609; glutamate N-acetyltransferase / amino-acid N-acetyltransferase: EYB26_004431.
Step 2: N-Acetyl-L-glutamate => N-Acetyl-L-glutamate 5-phosphate. ATP + N-Acetyl-L-glutamate <=> ADP + N-Acetyl-L-glutamate 5-phosphate (R02649, EC 2.7.2.8). Catalysed by N-acetyl-gamma-glutamyl-phosphate reductase / acetylglutamate kinase: EYB26_007258.
Step 3: N-Acetyl-L-glutamate 5-phosphate => N-Acetyl-L-glutamate 5-semialdehyde. N-Acetyl-L-glutamate 5-semialdehyde + Orthophosphate + NADP+ <=> N-Acetyl-L-glutamate 5-phosphate + NADPH + H+ (R03443, EC 1.2.1.38). Catalysed by N-acetyl-gamma-glutamyl-phosphate reductase / acetylglutamate kinase: EYB26_007258.
Step 4: N-Acetyl-L-glutamate 5-semialdehyde => N-Acetylornithine. N-Acetylornithine + 2-Oxoglutarate <=> N-Acetyl-L-glutamate 5-semialdehyde + L-Glutamate (R02283, EC 2.6.1.11). Catalysed by acetylornithine aminotransferase: EYB26_007294.
Step 5: N-Acetylornithine => L-Ornithine. N-Acetylornithine + H2O <=> Acetate + L-Ornithine (R00669, EC 3.5.1.16). Catalysed by acetylornithine deacetylase: EYB26_007158. Alternatively: N-Acetylornithine + L-Glutamate <=> L-Ornithine + N-Acetyl-L-glutamate (R02282, EC 2.3.1.35). Catalysed by glutamate N-acetyltransferase / amino-acid N-acetyltransferase: EYB26_004431.

Lysine biosynthesis, 2-oxoglutarate => 2-oxoadipate (module M00433, complete in this genome)
Step 1: 2-Oxoglutarate + Acetyl-CoA => (R)-2-Hydroxybutane-1,2,4-tricarboxylate. Acetyl-CoA + H2O + 2-Oxoglutarate <=> (R)-2-Hydroxybutane-1,2,4-tricarboxylate + CoA (R00271, EC 2.3.3.14). Catalysed by homocitrate synthase: EYB26_005247.
Step 2: (R)-2-Hydroxybutane-1,2,4-tricarboxylate => (Z)-But-1-ene-1,2,4-tricarboxylate. (R)-2-Hydroxybutane-1,2,4-tricarboxylate <=> (Z)-But-1-ene-1,2,4-tricarboxylate + H2O (R03444, EC 4.2.1.-). Catalysed by homoaconitase: EYB26_001099.
Step 3: (Z)-But-1-ene-1,2,4-tricarboxylate => Homoisocitrate. Homoisocitrate <=> (Z)-But-1-ene-1,2,4-tricarboxylate + H2O (R04371, EC 4.2.1.36). Catalysed by homoaconitate hydratase: EYB26_009661.
Step 4: Homoisocitrate => 2-Oxoadipate. Homoisocitrate + NAD+ <=> 2-Oxoadipate + CO2 + NADH + H+ (R01934, EC 1.1.1.87). Catalysed by homoisocitrate dehydrogenase: EYB26_007915.

Leucine biosynthesis, 2-oxoisovalerate => 2-oxoisocaproate (module M00432, complete in this genome)
Step 1: 3-Methyl-2-oxobutanoic acid + Acetyl-CoA => alpha-Isopropylmalate. alpha-Isopropylmalate + CoA <=> Acetyl-CoA + 3-Methyl-2-oxobutanoic acid + H2O (R01213, EC 2.3.3.13). Catalysed by 2-isopropylmalate synthase: EYB26_006041.
Step 2: alpha-Isopropylmalate => (2R,3S)-3-Isopropylmalate. alpha-Isopropylmalate <=> 2-Isopropylmaleate + H2O (R03968, EC 4.2.1.33). Catalysed by 3-isopropylmalate dehydratase: EYB26_003577. Then: (2R,3S)-3-Isopropylmalate <=> 2-Isopropylmaleate + H2O (R04001, EC 4.2.1.33). Catalysed by 3-isopropylmalate dehydratase: EYB26_003577.
Step 3: (2R,3S)-3-Isopropylmalate => 4-Methyl-2-oxopentanoate. (2R,3S)-3-Isopropylmalate + NAD+ <=> (2S)-2-Isopropyl-3-oxosuccinate + NADH + H+ (R04426, EC 1.1.1.85). Catalysed by 3-isopropylmalate dehydrogenase: EYB26_002759. Then: 4-Methyl-2-oxopentanoate + CO2 <=> (2S)-2-Isopropyl-3-oxosuccinate (R01652). Non-enzymatic.

Further reactions
- D-erythro-3-Methylmalate => 2-Oxobutanoate. 2-Oxobutanoate + CO2 + NADH + H+ <=> D-erythro-3-Methylmalate + NAD+ (R00994, EC 1.1.1.85). Catalysed by 3-isopropylmalate dehydrogenase: EYB26_002759.
- L-Aspartate => 4-Phospho-L-aspartate. ATP + L-Aspartate <=> ADP + 4-Phospho-L-aspartate (R00480, EC 2.7.2.4). Catalysed by aspartate kinase: EYB26_004684.
- 4-Phospho-L-aspartate => L-Aspartate 4-semialdehyde. L-Aspartate 4-semialdehyde + Orthophosphate + NADP+ <=> 4-Phospho-L-aspartate + NADPH + H+ (R02291, EC 1.2.1.11). Catalysed by aspartate-semialdehyde dehydrogenase: EYB26_008892.
- 2-Oxoglutarate <=> L-Glutamate. L-Alanine + 2-Oxoglutarate <=> Pyruvate + L-Glutamate (R00258, EC 2.6.1.2). Catalysed by alanine transaminase: EYB26_001531.
- Links 2-Oxoglutarate + L-Phenylalanine and L-Glutamate + Phenylpyruvate. L-Phenylalanine + 2-Oxoglutarate <=> Phenylpyruvate + L-Glutamate (R00694, EC 2.6.1.1, 2.6.1.5, 2.6.1.57). Catalysed by aromatic amino acid aminotransferase I / 2-aminoadipate transaminase: EYB26_001982; aspartate aminotransferase, cytoplasmic: EYB26_000287, EYB26_004776; aspartate aminotransferase, mitochondrial: EYB26_005243.
- Links 2-Oxoglutarate + L-Tyrosine and L-Glutamate + 3-(4-Hydroxyphenyl)pyruvate. L-Tyrosine + 2-Oxoglutarate <=> 3-(4-Hydroxyphenyl)pyruvate + L-Glutamate (R00734, EC 2.6.1.1, 2.6.1.5, 2.6.1.57). Catalysed by aromatic amino acid aminotransferase I / 2-aminoadipate transaminase: EYB26_001982; aspartate aminotransferase, cytoplasmic: EYB26_000287, EYB26_004776; aspartate aminotransferase, mitochondrial: EYB26_005243.
- 2-Oxoglutarate => Succinyl-CoA. 2-Oxoglutarate + CoA + NAD+ <=> Succinyl-CoA + CO2 + NADH + H+ (R08549, EC 1.2.1.105). Catalysed by 2-oxoglutarate dehydrogenase E1 component: EYB26_005385; dihydrolipoyl dehydrogenase: EYB26_004808; 2-oxoglutarate dehydrogenase E2 component (dihydrolipoamide succinyltransferase): EYB26_009123.
- Homoisocitrate => Oxaloglutarate. Homoisocitrate + NAD+ <=> Oxaloglutarate + NADH + H+ (R04862, EC 1.1.1.87). Catalysed by homoisocitrate dehydrogenase: EYB26_007915.
- Oxaloglutarate => 2-Oxoadipate. Oxaloglutarate <=> 2-Oxoadipate + CO2 (R01936, EC 1.1.1.87). Catalysed by homoisocitrate dehydrogenase: EYB26_007915.
- 2-Oxoadipate => Glutaryl-CoA. 2-Oxoadipate + CoA + NAD+ <=> Glutaryl-CoA + CO2 + NADH + H+ (R01933, EC 1.2.1.-). Catalysed by dihydrolipoyl dehydrogenase: EYB26_004808; 2-oxoglutarate dehydrogenase E2 component (dihydrolipoamide succinyltransferase): EYB26_009123.
- 2-Oxoadipate <=> L-2-Aminoadipate. L-2-Aminoadipate + 2-Oxoglutarate <=> 2-Oxoadipate + L-Glutamate (R01939, EC 2.6.1.39). Catalysed by aromatic amino acid aminotransferase I / 2-aminoadipate transaminase: EYB26_001982.
- Pyruvate => Acetyl-CoA. Pyruvate + CoA + NAD+ <=> Acetyl-CoA + CO2 + NADH + H+ (R00209, EC 1.2.1.104). Catalysed by pyruvate dehydrogenase E1 component subunit alpha: EYB26_002600, EYB26_006907; pyruvate dehydrogenase E1 component subunit beta: EYB26_009152; dihydrolipoyl dehydrogenase: EYB26_004808; pyruvate dehydrogenase E2 component (dihydrolipoyllysine-residue acetyltransferase): EYB26_007386.
- 3-Methyl-2-oxobutanoic acid => 2-Methylpropanoyl-CoA. 3-Methyl-2-oxobutanoic acid + CoA + NAD+ <=> 2-Methylpropanoyl-CoA + CO2 + NADH + H+ (R01210, EC 1.2.1.25). Catalysed by 2-oxoisovalerate dehydrogenase E1 component subunit alpha: EYB26_002634; 2-oxoisovalerate dehydrogenase E1 component subunit beta: EYB26_001646; dihydrolipoyl dehydrogenase: EYB26_004808; 2-oxoisovalerate dehydrogenase E2 component (dihydrolipoyl transacylase): EYB26_005421.
- 2-Oxobutanoate <=> (S)-2-Aminobutanoate. (S)-2-Aminobutanoate + 2-Oxoglutarate <=> 2-Oxobutanoate + L-Glutamate (R10991, EC 2.6.1.42). Catalysed by branched-chain amino acid aminotransferase: EYB26_001202, EYB26_004070, EYB26_005028, EYB26_009381.
- (S)-3-Methyl-2-oxopentanoic acid => (S)-2-Methylbutanoyl-CoA. (S)-3-Methyl-2-oxopentanoic acid + CoA + NAD+ <=> (S)-2-Methylbutanoyl-CoA + CO2 + NADH + H+ (R03171, EC 1.2.1.25). Catalysed by 2-oxoisovalerate dehydrogenase E1 component subunit alpha: EYB26_002634; 2-oxoisovalerate dehydrogenase E1 component subunit beta: EYB26_001646; dihydrolipoyl dehydrogenase: EYB26_004808; 2-oxoisovalerate dehydrogenase E2 component (dihydrolipoyl transacylase): EYB26_005421.
- Oxaloacetate <=> L-Aspartate. L-Aspartate + 2-Oxoglutarate <=> Oxaloacetate + L-Glutamate (R00355, EC 2.6.1.1). Catalysed by aspartate aminotransferase, cytoplasmic: EYB26_000287, EYB26_004776; aspartate aminotransferase, mitochondrial: EYB26_005243.
- alpha-Isopropylmalate => (2R,3S)-3-Isopropylmalate. (2R,3S)-3-Isopropylmalate <=> alpha-Isopropylmalate (R10170, EC 4.2.1.33). Catalysed by 3-isopropylmalate dehydratase: EYB26_003577.
- (2R,3S)-3-Isopropylmalate => 4-Methyl-2-oxopentanoate. (2R,3S)-3-Isopropylmalate + NAD+ <=> 4-Methyl-2-oxopentanoate + CO2 + NADH + H+ (R10052, EC 1.1.1.85). Catalysed by 3-isopropylmalate dehydrogenase: EYB26_002759.
- 4-Methyl-2-oxopentanoate <=> L-Leucine. L-Leucine + 2-Oxoglutarate <=> 4-Methyl-2-oxopentanoate + L-Glutamate (R01090, EC 2.6.1.42). Catalysed by branched-chain amino acid aminotransferase: EYB26_001202, EYB26_004070, EYB26_005028, EYB26_009381.
- 4-Methyl-2-oxopentanoate => 3-Methylbutanoyl-CoA. 4-Methyl-2-oxopentanoate + CoA + NAD+ <=> 3-Methylbutanoyl-CoA + CO2 + NADH + H+ (R01651, EC 1.2.1.25). Catalysed by 2-oxoisovalerate dehydrogenase E1 component subunit alpha: EYB26_002634; 2-oxoisovalerate dehydrogenase E1 component subunit beta: EYB26_001646; dihydrolipoyl dehydrogenase: EYB26_004808; 2-oxoisovalerate dehydrogenase E2 component (dihydrolipoyl transacylase): EYB26_005421.
- L-Alanine <=> Pyruvate. L-Alanine + Glyoxylate <=> Pyruvate + Glycine (R00369, EC 2.6.1.44). Catalysed by alanine-glyoxylate transaminase / serine-glyoxylate transaminase / serine-pyruvate transaminase: EYB26_000996.
- Links 2-Oxo-5-methylthiopentanoic acid and Homomethionine. 2-Oxo-5-methylthiopentanoic acid + L-Amino acid <=> Homomethionine + 2-Oxo acid (R08622, EC 2.6.1.-). Catalysed by branched-chain amino acid aminotransferase: EYB26_001202, EYB26_004070, EYB26_005028, EYB26_009381.
- Links 2-Oxo-6-methylthiohexanoic acid and Dihomomethionine. 2-Oxo-6-methylthiohexanoic acid + L-Amino acid <=> Dihomomethionine + 2-Oxo acid (R08626, EC 2.6.1.-). Catalysed by branched-chain amino acid aminotransferase: EYB26_001202, EYB26_004070, EYB26_005028, EYB26_009381.

Modules complete in this genome
- Valine/isoleucine biosynthesis, pyruvate => valine / 2-oxobutanoate => isoleucine (M00019)
- Ornithine biosynthesis, glutamate => ornithine (M00028)
- Citrate cycle, first carbon oxidation, oxaloacetate => 2-oxoglutarate (M00010)
- Citrate cycle, second carbon oxidation, 2-oxoglutarate => oxaloacetate (M00011)
- Lysine biosynthesis, 2-oxoglutarate => 2-oxoadipate (M00433)
- Leucine biosynthesis, 2-oxoisovalerate => 2-oxoisocaproate (M00432)
- Pyruvate oxidation, pyruvate => acetyl-CoA (M00307)
